YL45 (AGStecher/OMM12-Resource): 8-amino-7-oxononanoate biosynthesis IV
Organism: Turicimonas muris
39 reactions and 4 genes.

1. Dodecanoyl-[acyl-carrier protein]:malonyl-CoA C-acyltransferase(decarboxylating, oxoacyl- and enoyl-reducing), EC 1.3.1.9
   H+ + NADH + (2E)-Dodecenoyl-[acp] -> NAD + Dodecanoyl-ACP  (cytosol)
   Genes: QQQ95969_1 or QQQ96344_1 or QQQ96967_1

2. (3R)-3-Hydroxybutanoyl-[acyl-carrier-protein] hydro-lyase, EC 4.2.1.59, 4.2.1.58, 4.2.1.60, 4.2.1.61
   (R)-3-Hydroxybutanoyl-[acyl-carrier protein] -> H2O + But-2-enoyl-[acyl-carrier protein]  (cytosol)

3. Butyryl-[acyl-carrier protein]:malonyl-CoA C-acyltransferase(decarboxylating, oxoacyl- and enoyl-reducing), EC 1.3.1.9
   H+ + NADH + But-2-enoyl-[acyl-carrier protein] -> NAD + Butyryl-ACP  (cytosol)
   Genes: QQQ95969_1 or QQQ96344_1 or QQQ96967_1

4. 3-hydroxyacyl-[acyl-carrier-protein] dehydratase (n-C4:0), EC 4.2.1.59, 4.2.1.58, 4.2.1.60, 4.2.1.61
   (R)-3-Hydroxyacyl-[acyl-carrier protein] <-> H2O + But-2-enoyl-[acyl-carrier protein]  (cytosol)

5. (3R)-3-Hydroxybutanoyl-[acyl-carrier-protein] hydro-lyase, EC 2.3.1.86
   D-3-Hydroxyhexanoyl-[acp] <-> H2O + (2E)-Hexenoyl-[acp]  (cytosol)
   Genes: QQQ95969_1

6. Hexanoyl-[acyl-carrier protein]:malonyl-CoA C-acyltransferase(decarboxylating, oxoacyl- and enoyl-reducing), EC 1.3.1.9
   H+ + NADH + (2E)-Hexenoyl-[acp] -> NAD + Hexanoyl-ACP  (cytosol)
   Genes: QQQ95969_1 or QQQ96344_1 or QQQ96967_1

7. (3R)-3-Hydroxypalmitoyl-[acyl-carrier-protein] hydro-lyase, EC 2.3.1.86
   R-3-hydroxypalmitoyl-acyl-carrierprotein- <-> H2O + (2E)-Hexadecenoyl-[acp]  (cytosol)
   Genes: QQQ95969_1

8. Hexadecanoyl-[acyl-carrier protein]:malonyl-CoA C-acyltransferase(decarboxylating, oxoacyl- and enoyl-reducing), EC 1.3.1.9
   H+ + NADH + (2E)-Hexadecenoyl-[acp] -> NAD + hexadecanoyl-acp  (cytosol)
   Genes: QQQ95969_1 or QQQ96344_1 or QQQ96967_1

9. trans hexadecenoyl-[acp] reductase, EC 1.3.1.9
   H+ + NADH + (2E)-Hexadecenoyl-[acp] -> NAD + Palmitoyl-ACP  (cytosol)
   Genes: QQQ96344_1 or QQQ96967_1

10. (3R)-3-Hydroxybutanoyl-[acyl-carrier-protein] hydro-lyase, EC 2.3.1.86
   (R)-3-Hydroxyoctanoyl-[acyl-carrier protein] -> H2O + (2E)-Octenoyl-[acp]  (cytosol)
   Genes: QQQ95969_1

11. Octanoyl-[acyl-carrier protein]:malonyl-CoA C-acyltransferase(decarboxylating, oxoacyl- and enoyl-reducing), EC 1.3.1.9
   H+ + NADH + (2E)-Octenoyl-[acp] -> NAD + Octanoyl-ACP  (cytosol)
   Genes: QQQ95969_1 or QQQ96344_1 or QQQ96967_1

12. (3R)-3-Hydroxypalmitoyl-[acyl-carrier-protein] hydro-lyase, EC 2.3.1.86
   HMA <-> H2O + (2E)-Tetradecenoyl-[acp]  (cytosol)
   Genes: QQQ95969_1

13. Tetradecanoyl-[acyl-carrier protein]:malonyl-CoA C-acyltransferase(decarboxylating, oxoacyl- and enoyl-reducing), EC 1.3.1.9
   H+ + NADH + (2E)-Tetradecenoyl-[acp] -> NAD + Myristoyl-ACP  (cytosol)
   Genes: QQQ95969_1 or QQQ96344_1 or QQQ96967_1

14. (3R)-3-Hydroxypalmitoyl-[acyl-carrier-protein]:NADP+ oxidoreductase, EC 1.1.1.100
   NADP + R-3-hydroxypalmitoyl-acyl-carrierprotein- <-> H+ + NADPH + 3-oxohexadecanoyl-acp  (cytosol)
   Genes: QQQ95969_1 or QQQ96634_1

15. (3R)-3-Hydroxyhexanoyl-[acyl-carrier-protein]:NADP+ oxidoreductase, EC 1.1.1.100
   NADP + D-3-Hydroxyhexanoyl-[acp] <-> H+ + NADPH + 3-Oxohexanoyl-[acp]  (cytosol)
   Genes: QQQ95969_1 or QQQ96634_1

16. (3R)-3-Hydroxydecanoyl-[acyl-carrier-protein]:NADP+ oxidoreductase, EC 1.1.1.100
   H+ + NADPH + 3-oxodecanoyl-acp -> NADP + (R)-3-Hydroxydecanoyl-[acyl-carrier protein]  (cytosol)
   Genes: QQQ95969_1 or QQQ96634_1

17. (3R)-3-Hydroxybutanoyl-[acyl-carrier-protein] hydro-lyase, EC 2.3.1.86
   (R)-3-Hydroxydecanoyl-[acyl-carrier protein] <-> H2O + (2E)-Decenoyl-[acp]  (cytosol)
   Genes: QQQ95969_1

18. Decanoyl-[acyl-carrier protein]:malonyl-CoA C-acyltransferase(decarboxylating, oxoacyl- and enoyl-reducing), EC 1.3.1.9
   H+ + NADH + (2E)-Decenoyl-[acp] -> NAD + Decanoyl-ACP  (cytosol)
   Genes: QQQ95969_1 or QQQ96344_1 or QQQ96967_1

19. (3R)-3-Hydroxybutanoyl-[acyl-carrier protein]:NADP+ oxidoreductase, EC 1.1.1.100
   NADP + (R)-3-Hydroxybutanoyl-[acyl-carrier protein] <-> H+ + NADPH + Acetoacetyl-ACP  (cytosol)
   Genes: QQQ95969_1 or QQQ96634_1

20. (3R)-3-Hydroxydodecanoyl-[acyl-carrier-protein]:NADP+ oxidoreductase, EC 1.1.1.100
   NADP + D-3-Hydroxydodecanoyl-[acp] <-> H+ + NADPH + 3-oxododecanoyl-acp  (cytosol)
   Genes: QQQ95969_1 or QQQ96634_1

21. (3R)-3-Hydroxyoctanoyl-[acyl-carrier-protein]:NADP+ oxidoreductase, EC 1.1.1.100
   NADP + (R)-3-Hydroxyoctanoyl-[acyl-carrier protein] <-> H+ + NADPH + 3-oxooctanoyl-acp  (cytosol)
   Genes: QQQ95969_1 or QQQ96634_1

22. (3R)-3-Hydroxytetradecanoyl-[acyl-carrier-protein]:NADP+ oxidoreductase, EC 1.1.1.100
   NADP + HMA <-> H+ + NADPH + 3-oxotetradecanoyl-acp  (cytosol)
   Genes: QQQ95969_1 or QQQ96634_1

23. acyl-[acyl-carrier-protein]:NAD+ oxidoreductase, EC 1.3.1.9
   H+ + NADH + trans-2,3-Dehydroacyl-[acyl-carrier protein] -> NAD + Acyl-[acyl-carrier protein]  (cytosol)
   Genes: QQQ96344_1 or QQQ96967_1

24. (3R)-3-Hydroxypalmitoyl-[acyl-carrier protein] hydro-lyase, EC 4.2.1.59, 4.2.1.58, 4.2.1.60, 4.2.1.61
   R-3-hydroxypalmitoyl-acyl-carrierprotein- <-> H2O + 2-Hexadecenoyl-[acyl-carrier protein]  (cytosol)

25. rxn07579, EC 1.3.1.9
   H+ + NADH + (2E)-Octadecenoyl-[acp] -> NAD + Stearoyl-[acyl-carrier protein]  (cytosol)
   Genes: QQQ96344_1 or QQQ96967_1

26. 3-oxoacyl-[acyl-carrier-protein] reductase (n-C12:1), EC 1.1.1.100
   H+ + NADPH + 3-oxo-cis-dodec-5-enoyl-[acyl-carrier protein] <-> NADP + (R)-3-hydroxy-cis-dodec-5-enoyl-[acyl-carrier protein]  (cytosol)
   Genes: QQQ96634_1

27. 3-hydroxyacyl-[acyl-carrier-protein] dehydratase (n-C12:1), EC 4.2.1.59, 4.2.1.58, 4.2.1.60, 4.2.1.61
   (R)-3-hydroxy-cis-dodec-5-enoyl-[acyl-carrier protein] -> H2O + trans-3-cis-5-dodecenoyl-[acyl-carrier protein]  (cytosol)

28. enoyl-[acyl-carrier-protein] reductase (NADH) (n-C12:1), EC 1.3.1.9
   H+ + NADH + trans-3-cis-5-dodecenoyl-[acyl-carrier protein] <-> NAD + cis-dodec-5-enoyl-[acyl-carrier protein]  (cytosol)
   Genes: QQQ96344_1 or QQQ96967_1

29. 3-oxoacyl-[acyl-carrier-protein] reductase (n-C14:1), EC 1.1.1.100
   H+ + NADPH + 3-oxo-cis-myristol-7-eoyl-[acyl-carrier protein] <-> NADP + (R)-3-hydroxy-cis-myristol-7-eoyl-[acyl-carrier protein]  (cytosol)
   Genes: QQQ96634_1

30. 3-hydroxyacyl-[acyl-carrier-protein] dehydratase (n-C14:1), EC 4.2.1.59, 4.2.1.58, 4.2.1.60, 4.2.1.61
   (R)-3-hydroxy-cis-myristol-7-eoyl-[acyl-carrier protein] -> H2O + trans-3-cis-7-myristoleoyl-[acyl-carrier protein]  (cytosol)

31. enoyl-[acyl-carrier-protein] reductase (NADH) (n-C14:1), EC 1.3.1.9
   H+ + NADH + trans-3-cis-7-myristoleoyl-[acyl-carrier protein] <-> NAD + Tetradecenoyl-ACP  (cytosol)
   Genes: QQQ96344_1 or QQQ96967_1

32. 3-oxoacyl-[acyl-carrier-protein] reductase (n-C16:1), EC 1.1.1.100
   H+ + NADPH + 3-oxo-cis-palm-9-eoyl-[acyl-carrier protein] <-> NADP + (R)-3-hydroxy-cis-palm-9-eoyl-[acyl-carrier protein]  (cytosol)
   Genes: QQQ96634_1

33. 3-hydroxyacyl-[acyl-carrier-protein] dehydratase (n-C16:1), EC 4.2.1.59, 4.2.1.58, 4.2.1.60, 4.2.1.61
   (R)-3-hydroxy-cis-palm-9-eoyl-[acyl-carrier protein] -> H2O + trans-3-cis-9-palmitoleoyl-[acyl-carrier protein]  (cytosol)

34. enoyl-[acyl-carrier-protein] reductase (NADH) (n-C16:1), EC 1.3.1.9
   H+ + NADH + trans-3-cis-9-palmitoleoyl-[acyl-carrier protein] <-> NAD + Hexadecenoyl-ACP  (cytosol)
   Genes: QQQ96344_1 or QQQ96967_1

35. 3-oxoacyl-[acyl-carrier-protein] reductase (n-C18:0), EC 1.1.1.100
   H+ + NADPH + 3-Oxooctadecanoyl-[acyl-carrier protein] <-> NADP + R-3-Hydroxyoctadecanoyl-acyl-carrierprotein-  (cytosol)
   Genes: QQQ96634_1

36. 3-hydroxyacyl-[acyl-carrier-protein] dehydratase (n-C18:0), EC 4.2.1.59, 4.2.1.58, 4.2.1.60, 4.2.1.61
   R-3-Hydroxyoctadecanoyl-acyl-carrierprotein- -> H2O + trans-octadec-2-enoyl-[acyl-carrier protein]  (cytosol)

37. 3-oxoacyl-[acyl-carrier-protein] reductase (n-C18:1), EC 1.1.1.100
   H+ + NADPH + 3-oxo-cis-vacc-11-enoyl-[acyl-carrier protein] <-> NADP + (R)-3-hydroxy-cis-vacc-11-enoyl-[acyl-carrier protein]  (cytosol)
   Genes: QQQ96634_1

38. 3-hydroxyacyl-[acyl-carrier-protein] dehydratase (n-C18:1), EC 4.2.1.59, 4.2.1.58, 4.2.1.60, 4.2.1.61
   (R)-3-hydroxy-cis-vacc-11-enoyl-[acyl-carrier protein] -> H2O + trans-3-cis-11-vacceoyl-[acyl-carrier protein]  (cytosol)

39. enoyl-[acyl-carrier-protein] reductase (NADH) (n-C18:1), EC 1.3.1.9
   H+ + NADH + trans-3-cis-11-vacceoyl-[acyl-carrier protein] <-> NAD + Octadecenoyl-ACP  (cytosol)
   Genes: QQQ96344_1 or QQQ96967_1

Genes: QQQ95969_1, QQQ96344_1, QQQ96967_1, QQQ96634_1